One subsystem of Roseibacterium-elongatum (paromita98/RECONSTRUCTION-OF-GENOME-SCALE-METABOLIC-MODEL), a genome-scale metabolic model of Roseicyclus elongatus: 3 reactions and 6 genes.

1. 3-oxoadipate:NAD+ oxidoreductase, EC 1.3.1.32
   H+ + NADH + Maleylacetate => NAD + 3-Oxoadipate  (cytosol)
   Genes: NZ_CP004372_1_1262262_1260847 or NZ_CP004372_1_1632638_1631514 or NZ_CP004372_1_2198498_2197077 or NZ_CP004372_1_3537424_3536006 or NZ_CP004372_1_561563_560139 or NZ_CP004372_1_776110_774680

2. 3-oxoadipate:NADP+ oxidoreductase, EC 1.3.1.32
   H+ + NADPH + Maleylacetate => NADP + 3-Oxoadipate  (cytosol)
   Genes: NZ_CP004372_1_1262262_1260847 or NZ_CP004372_1_1632638_1631514 or NZ_CP004372_1_2198498_2197077 or NZ_CP004372_1_3537424_3536006 or NZ_CP004372_1_561563_560139 or NZ_CP004372_1_776110_774680

3. maleylacetate reductase, EC 1.3.1.32
   H+ + NADH + 5-Methylmaleylacetate => NAD + 2-Methyl-3-oxoadipate  (cytosol)
   Genes: NZ_CP004372_1_1262262_1260847 or NZ_CP004372_1_1632638_1631514 or NZ_CP004372_1_2198498_2197077 or NZ_CP004372_1_3537424_3536006 or NZ_CP004372_1_561563_560139 or NZ_CP004372_1_776110_774680

Genes: NZ_CP004372_1_1262262_1260847, NZ_CP004372_1_1632638_1631514, NZ_CP004372_1_2198498_2197077, NZ_CP004372_1_3537424_3536006, NZ_CP004372_1_561563_560139, NZ_CP004372_1_776110_774680

Subsystem: 4-aminophenol degradation